# Metabolic pathways - Vibrio cholerae O1 IEC224 (part 1 of 8)
KEGG pathway vci01100
Organism: Vibrio cholerae O1 IEC224 (Prokaryotes > Bacteria > other Gammaproteobacteria > Vibrio)
Projected from a reference pathway through KEGG orthologs, so not all of it need apply to this organism.
Class: Pathway map

[Fatty acid biosynthesis, elongation (module M00083, complete in this genome)]
Step 1: Acetyl-[acyl-carrier protein] + Malonyl-[acyl-carrier protein] <=> Acetoacetyl-[acp]. Acetyl-[acyl-carrier protein] + Malonyl-[acyl-carrier protein] <=> Acetoacetyl-[acp] + CO2 + Acyl-carrier protein (R04355, EC 2.3.1.179, 2.3.1.41). Catalysed by 3-oxoacyl-[acyl-carrier-protein] synthase I: O3Y_10180; 3-oxoacyl-[acyl-carrier-protein] synthase II: O3Y_09755.
Step 2: Acetoacetyl-[acp] <=> (3R)-3-Hydroxybutanoyl-[acyl-carrier protein]. (3R)-3-Hydroxybutanoyl-[acyl-carrier protein] + NADP+ <=> Acetoacetyl-[acp] + NADPH + H+ (R04533, EC 1.1.1.100). Catalysed by 3-oxoacyl-[acyl-carrier protein] reductase: fabG (O3Y_09765).
Step 3: (3R)-3-Hydroxybutanoyl-[acyl-carrier protein] <=> But-2-enoyl-[acyl-carrier protein]. (3R)-3-Hydroxybutanoyl-[acyl-carrier protein] <=> But-2-enoyl-[acyl-carrier protein] + H2O (R04428, EC 4.2.1.59). Catalysed by 3-hydroxyacyl-[acyl-carrier protein] dehydratase / trans-2-decenoyl-[acyl-carrier protein] isomerase: O3Y_06910; 3-hydroxyacyl-[acyl-carrier-protein] dehydratase: fabZ (O3Y_10820).
Step 4: But-2-enoyl-[acyl-carrier protein] <=> Butyryl-[acp]. Butyryl-[acp] + NAD+ <=> But-2-enoyl-[acyl-carrier protein] + NADH + H+ (R04429, EC 1.3.1.9). Catalysed by enoyl-[acyl-carrier protein] reductase / trans-2-enoyl-CoA reductase (NAD+): O3Y_08435, O3Y_17193.
Step 5: Butyryl-[acp] + Malonyl-[acyl-carrier protein] <=> 3-Oxohexanoyl-[acp]. Butyryl-[acp] + Malonyl-[acyl-carrier protein] <=> 3-Oxohexanoyl-[acp] + CO2 + Acyl-carrier protein (R04952, EC 2.3.1.179, 2.3.1.41). Catalysed by 3-oxoacyl-[acyl-carrier-protein] synthase I: O3Y_10180; 3-oxoacyl-[acyl-carrier-protein] synthase II: O3Y_09755.
Step 6: 3-Oxohexanoyl-[acp] <=> (3R)-3-Hydroxyhexanoyl-[acyl-carrier protein]. (3R)-3-Hydroxyhexanoyl-[acyl-carrier protein] + NADP+ <=> 3-Oxohexanoyl-[acp] + NADPH + H+ (R04953, EC 1.1.1.100). Catalysed by 3-oxoacyl-[acyl-carrier protein] reductase: fabG.
Step 7: (3R)-3-Hydroxyhexanoyl-[acyl-carrier protein] <=> trans-Hex-2-enoyl-[acp]. (3R)-3-Hydroxyhexanoyl-[acyl-carrier protein] <=> trans-Hex-2-enoyl-[acp] + H2O (R04954, EC 4.2.1.59). Catalysed by 3-hydroxyacyl-[acyl-carrier protein] dehydratase / trans-2-decenoyl-[acyl-carrier protein] isomerase: O3Y_06910; 3-hydroxyacyl-[acyl-carrier-protein] dehydratase: fabZ.
Step 8: trans-Hex-2-enoyl-[acp] <=> Hexanoyl-[acp]. Hexanoyl-[acp] + NAD+ <=> trans-Hex-2-enoyl-[acp] + NADH + H+ (R04955, EC 1.3.1.9). Catalysed by enoyl-[acyl-carrier protein] reductase / trans-2-enoyl-CoA reductase (NAD+): O3Y_08435, O3Y_17193.
Step 9: Hexanoyl-[acp] + Malonyl-[acyl-carrier protein] <=> 3-Oxooctanoyl-[acp]. Hexanoyl-[acp] + Malonyl-[acyl-carrier protein] <=> 3-Oxooctanoyl-[acp] + CO2 + Acyl-carrier protein (R04957, EC 2.3.1.179, 2.3.1.41). Catalysed by 3-oxoacyl-[acyl-carrier-protein] synthase I: O3Y_10180; 3-oxoacyl-[acyl-carrier-protein] synthase II: O3Y_09755.
Step 10: 3-Oxooctanoyl-[acp] <=> (3R)-3-Hydroxyoctanoyl-[acyl-carrier protein]. (3R)-3-Hydroxyoctanoyl-[acyl-carrier protein] + NADP+ <=> 3-Oxooctanoyl-[acp] + NADPH + H+ (R04536, EC 1.1.1.100). Catalysed by 3-oxoacyl-[acyl-carrier protein] reductase: fabG.
Step 11: (3R)-3-Hydroxyoctanoyl-[acyl-carrier protein] <=> trans-Oct-2-enoyl-[acp]. (3R)-3-Hydroxyoctanoyl-[acyl-carrier protein] <=> trans-Oct-2-enoyl-[acp] + H2O (R04537, EC 4.2.1.59). Catalysed by 3-hydroxyacyl-[acyl-carrier protein] dehydratase / trans-2-decenoyl-[acyl-carrier protein] isomerase: O3Y_06910; 3-hydroxyacyl-[acyl-carrier-protein] dehydratase: fabZ.
Step 12: trans-Oct-2-enoyl-[acp] <=> Octanoyl-[acp]. Octanoyl-[acp] + NAD+ <=> trans-Oct-2-enoyl-[acp] + NADH + H+ (R04958, EC 1.3.1.9). Catalysed by enoyl-[acyl-carrier protein] reductase / trans-2-enoyl-CoA reductase (NAD+): O3Y_08435, O3Y_17193.
Step 13: Octanoyl-[acp] + Malonyl-[acyl-carrier protein] <=> 3-Oxodecanoyl-[acp]. Octanoyl-[acp] + Malonyl-[acyl-carrier protein] <=> 3-Oxodecanoyl-[acp] + CO2 + Acyl-carrier protein (R04960, EC 2.3.1.179, 2.3.1.41). Catalysed by 3-oxoacyl-[acyl-carrier-protein] synthase I: O3Y_10180; 3-oxoacyl-[acyl-carrier-protein] synthase II: O3Y_09755.
Step 14: 3-Oxodecanoyl-[acp] <=> (3R)-3-Hydroxydecanoyl-[acyl-carrier protein]. (3R)-3-Hydroxydecanoyl-[acyl-carrier protein] + NADP+ <=> 3-Oxodecanoyl-[acp] + NADPH (R04534, EC 1.1.1.100). Catalysed by 3-oxoacyl-[acyl-carrier protein] reductase: fabG.
Step 15: (3R)-3-Hydroxydecanoyl-[acyl-carrier protein] <=> trans-Dec-2-enoyl-[acp]. (3R)-3-Hydroxydecanoyl-[acyl-carrier protein] <=> trans-Dec-2-enoyl-[acp] + H2O (R04535, EC 4.2.1.59). Catalysed by 3-hydroxyacyl-[acyl-carrier protein] dehydratase / trans-2-decenoyl-[acyl-carrier protein] isomerase: O3Y_06910; 3-hydroxyacyl-[acyl-carrier-protein] dehydratase: fabZ.
Step 16: trans-Dec-2-enoyl-[acp] <=> Decanoyl-[acp]. Decanoyl-[acp] + NAD+ <=> trans-Dec-2-enoyl-[acp] + NADH + H+ (R04961, EC 1.3.1.9). Catalysed by enoyl-[acyl-carrier protein] reductase / trans-2-enoyl-CoA reductase (NAD+): O3Y_08435, O3Y_17193.
Step 17: Decanoyl-[acp] + Malonyl-[acyl-carrier protein] <=> 3-Oxododecanoyl-[acp]. Decanoyl-[acp] + Malonyl-[acyl-carrier protein] <=> 3-Oxododecanoyl-[acp] + CO2 + Acyl-carrier protein (R04963, EC 2.3.1.179, 2.3.1.41). Catalysed by 3-oxoacyl-[acyl-carrier-protein] synthase I: O3Y_10180; 3-oxoacyl-[acyl-carrier-protein] synthase II: O3Y_09755.
Step 18: 3-Oxododecanoyl-[acp] <=> (3R)-3-Hydroxydodecanoyl-[acyl-carrier protein]. (3R)-3-Hydroxydodecanoyl-[acyl-carrier protein] + NADP+ <=> 3-Oxododecanoyl-[acp] + NADPH + H+ (R04964, EC 1.1.1.100). Catalysed by 3-oxoacyl-[acyl-carrier protein] reductase: fabG.
Step 19: (3R)-3-Hydroxydodecanoyl-[acyl-carrier protein] <=> trans-Dodec-2-enoyl-[acp]. (3R)-3-Hydroxydodecanoyl-[acyl-carrier protein] <=> trans-Dodec-2-enoyl-[acp] + H2O (R04965, EC 4.2.1.59). Catalysed by 3-hydroxyacyl-[acyl-carrier protein] dehydratase / trans-2-decenoyl-[acyl-carrier protein] isomerase: O3Y_06910; 3-hydroxyacyl-[acyl-carrier-protein] dehydratase: fabZ.
Step 20: trans-Dodec-2-enoyl-[acp] <=> Dodecanoyl-[acyl-carrier protein]. Dodecanoyl-[acyl-carrier protein] + NAD+ <=> trans-Dodec-2-enoyl-[acp] + NADH + H+ (R04724, EC 1.3.1.9). Catalysed by enoyl-[acyl-carrier protein] reductase / trans-2-enoyl-CoA reductase (NAD+): O3Y_08435, O3Y_17193.
Step 21: Dodecanoyl-[acyl-carrier protein] + Malonyl-[acyl-carrier protein] <=> 3-Oxotetradecanoyl-[acp]. Dodecanoyl-[acyl-carrier protein] + Malonyl-[acyl-carrier protein] <=> 3-Oxotetradecanoyl-[acp] + CO2 + Acyl-carrier protein (R04726, EC 2.3.1.179, 2.3.1.41). Catalysed by 3-oxoacyl-[acyl-carrier-protein] synthase I: O3Y_10180; 3-oxoacyl-[acyl-carrier-protein] synthase II: O3Y_09755.
Step 22: 3-Oxotetradecanoyl-[acp] <=> (3R)-3-Hydroxytetradecanoyl-[acyl-carrier protein]. (3R)-3-Hydroxytetradecanoyl-[acyl-carrier protein] + NADP+ <=> 3-Oxotetradecanoyl-[acp] + NADPH + H+ (R04566, EC 1.1.1.100). Catalysed by 3-oxoacyl-[acyl-carrier protein] reductase: fabG.
Step 23: (3R)-3-Hydroxytetradecanoyl-[acyl-carrier protein] <=> trans-Tetradec-2-enoyl-[acp]. (3R)-3-Hydroxytetradecanoyl-[acyl-carrier protein] <=> trans-Tetradec-2-enoyl-[acp] + H2O (R04568, EC 4.2.1.59). Catalysed by 3-hydroxyacyl-[acyl-carrier protein] dehydratase / trans-2-decenoyl-[acyl-carrier protein] isomerase: O3Y_06910; 3-hydroxyacyl-[acyl-carrier-protein] dehydratase: fabZ.
Step 24: trans-Tetradec-2-enoyl-[acp] <=> Tetradecanoyl-[acp]. Tetradecanoyl-[acp] + NAD+ <=> trans-Tetradec-2-enoyl-[acp] + NADH + H+ (R04966, EC 1.3.1.9). Catalysed by enoyl-[acyl-carrier protein] reductase / trans-2-enoyl-CoA reductase (NAD+): O3Y_08435, O3Y_17193.
Step 25: Tetradecanoyl-[acp] + Malonyl-[acyl-carrier protein] <=> 3-Oxohexadecanoyl-[acp]. Tetradecanoyl-[acp] + Malonyl-[acyl-carrier protein] <=> 3-Oxohexadecanoyl-[acp] + CO2 + Acyl-carrier protein (R04968, EC 2.3.1.179, 2.3.1.41). Catalysed by 3-oxoacyl-[acyl-carrier-protein] synthase I: O3Y_10180; 3-oxoacyl-[acyl-carrier-protein] synthase II: O3Y_09755.
Step 26: 3-Oxohexadecanoyl-[acp] <=> (3R)-3-Hydroxypalmitoyl-[acyl-carrier protein]. (3R)-3-Hydroxypalmitoyl-[acyl-carrier protein] + NADP+ <=> 3-Oxohexadecanoyl-[acp] + NADPH + H+ (R04543, EC 1.1.1.100). Catalysed by 3-oxoacyl-[acyl-carrier protein] reductase: fabG.
Step 27: (3R)-3-Hydroxypalmitoyl-[acyl-carrier protein] <=> trans-Hexadec-2-enoyl-[acp]. (3R)-3-Hydroxypalmitoyl-[acyl-carrier protein] <=> trans-Hexadec-2-enoyl-[acp] + H2O (R04544, EC 4.2.1.59). Catalysed by 3-hydroxyacyl-[acyl-carrier protein] dehydratase / trans-2-decenoyl-[acyl-carrier protein] isomerase: O3Y_06910; 3-hydroxyacyl-[acyl-carrier-protein] dehydratase: fabZ.
Step 28: trans-Hexadec-2-enoyl-[acp] <=> Hexadecanoyl-[acp]. Hexadecanoyl-[acp] + NAD+ <=> trans-Hexadec-2-enoyl-[acp] + NADH + H+ (R04969, EC 1.3.1.9). Catalysed by enoyl-[acyl-carrier protein] reductase / trans-2-enoyl-CoA reductase (NAD+): O3Y_08435, O3Y_17193.

[beta-Oxidation (module M00087, complete in this genome)]
Step 1: Palmitoyl-CoA <=> trans-Hexadec-2-enoyl-CoA. Palmitoyl-CoA + FAD <=> trans-Hexadec-2-enoyl-CoA + FADH2 (R01279, EC 1.3.99.-). Catalysed by acyl-CoA dehydrogenase: O3Y_08440.
Step 2: trans-Hexadec-2-enoyl-CoA <=> (S)-3-Hydroxyhexadecanoyl-CoA. (S)-3-Hydroxyhexadecanoyl-CoA <=> trans-Hexadec-2-enoyl-CoA + H2O (R04738, EC 4.2.1.17). Catalysed by 3-hydroxyacyl-CoA dehydrogenase / enoyl-CoA hydratase / 3-hydroxybutyryl-CoA epimerase: fadJ (O3Y_04860); 3-hydroxyacyl-CoA dehydrogenase / enoyl-CoA hydratase / 3-hydroxybutyryl-CoA epimerase / enoyl-CoA isomerase: fadB (O3Y_13185).
Step 3: (S)-3-Hydroxyhexadecanoyl-CoA <=> 3-Oxopalmitoyl-CoA. (S)-3-Hydroxyhexadecanoyl-CoA + NAD+ <=> 3-Oxopalmitoyl-CoA + NADH + H+ (R04737, EC 1.1.1.35). Catalysed by 3-hydroxyacyl-CoA dehydrogenase / enoyl-CoA hydratase / 3-hydroxybutyryl-CoA epimerase: fadJ; 3-hydroxyacyl-CoA dehydrogenase / enoyl-CoA hydratase / 3-hydroxybutyryl-CoA epimerase / enoyl-CoA isomerase: fadB.
Step 4: 3-Oxopalmitoyl-CoA <=> Tetradecanoyl-CoA + Acetyl-CoA. Tetradecanoyl-CoA + Acetyl-CoA <=> CoA + 3-Oxopalmitoyl-CoA (R03991, EC 2.3.1.16). Catalysed by acetyl-CoA acyltransferase: fadI (O3Y_04855), fadA (O3Y_13190).
Step 5: Tetradecanoyl-CoA <=> trans-Tetradec-2-enoyl-CoA. Tetradecanoyl-CoA + FAD <=> trans-Tetradec-2-enoyl-CoA + FADH2 (R03990, EC 1.3.99.-). Catalysed by acyl-CoA dehydrogenase: O3Y_08440.
Step 6: trans-Tetradec-2-enoyl-CoA <=> (S)-3-Hydroxytetradecanoyl-CoA. (S)-3-Hydroxytetradecanoyl-CoA <=> trans-Tetradec-2-enoyl-CoA + H2O (R04740, EC 4.2.1.17). Catalysed by 3-hydroxyacyl-CoA dehydrogenase / enoyl-CoA hydratase / 3-hydroxybutyryl-CoA epimerase: fadJ; 3-hydroxyacyl-CoA dehydrogenase / enoyl-CoA hydratase / 3-hydroxybutyryl-CoA epimerase / enoyl-CoA isomerase: fadB.
Step 7: (S)-3-Hydroxytetradecanoyl-CoA <=> 3-Oxotetradecanoyl-CoA. (S)-3-Hydroxytetradecanoyl-CoA + NAD+ <=> 3-Oxotetradecanoyl-CoA + NADH (R04739, EC 1.1.1.35). Catalysed by 3-hydroxyacyl-CoA dehydrogenase / enoyl-CoA hydratase / 3-hydroxybutyryl-CoA epimerase: fadJ; 3-hydroxyacyl-CoA dehydrogenase / enoyl-CoA hydratase / 3-hydroxybutyryl-CoA epimerase / enoyl-CoA isomerase: fadB.
Step 8: 3-Oxotetradecanoyl-CoA <=> Lauroyl-CoA + Acetyl-CoA. Lauroyl-CoA + Acetyl-CoA <=> CoA + 3-Oxotetradecanoyl-CoA (R03858, EC 2.3.1.16). Catalysed by acetyl-CoA acyltransferase: fadI, fadA.
Step 9: Lauroyl-CoA <=> 2-trans-Dodecenoyl-CoA. Lauroyl-CoA + FAD <=> 2-trans-Dodecenoyl-CoA + FADH2 (R03857, EC 1.3.99.-). Catalysed by acyl-CoA dehydrogenase: O3Y_08440.
Step 10: 2-trans-Dodecenoyl-CoA <=> (S)-3-Hydroxydodecanoyl-CoA. (S)-3-Hydroxydodecanoyl-CoA <=> 2-trans-Dodecenoyl-CoA + H2O (R04170, EC 4.2.1.17). Catalysed by 3-hydroxyacyl-CoA dehydrogenase / enoyl-CoA hydratase / 3-hydroxybutyryl-CoA epimerase: fadJ; 3-hydroxyacyl-CoA dehydrogenase / enoyl-CoA hydratase / 3-hydroxybutyryl-CoA epimerase / enoyl-CoA isomerase: fadB.
Step 11: (S)-3-Hydroxydodecanoyl-CoA <=> 3-Oxododecanoyl-CoA. (S)-3-Hydroxydodecanoyl-CoA + NAD+ <=> 3-Oxododecanoyl-CoA + NADH + H+ (R04741, EC 1.1.1.35). Catalysed by 3-hydroxyacyl-CoA dehydrogenase / enoyl-CoA hydratase / 3-hydroxybutyryl-CoA epimerase: fadJ; 3-hydroxyacyl-CoA dehydrogenase / enoyl-CoA hydratase / 3-hydroxybutyryl-CoA epimerase / enoyl-CoA isomerase: fadB.
Step 12: 3-Oxododecanoyl-CoA <=> Decanoyl-CoA + Acetyl-CoA. Decanoyl-CoA + Acetyl-CoA <=> CoA + 3-Oxododecanoyl-CoA (R04742, EC 2.3.1.16). Catalysed by acetyl-CoA acyltransferase: fadI, fadA.
Step 13: Decanoyl-CoA <=> trans-Dec-2-enoyl-CoA. Decanoyl-CoA + FAD <=> trans-Dec-2-enoyl-CoA + FADH2 (R04754, EC 1.3.99.-). Catalysed by acyl-CoA dehydrogenase: O3Y_08440.
Step 14: trans-Dec-2-enoyl-CoA <=> (S)-Hydroxydecanoyl-CoA. (S)-Hydroxydecanoyl-CoA <=> trans-Dec-2-enoyl-CoA + H2O (R04744, EC 4.2.1.17). Catalysed by 3-hydroxyacyl-CoA dehydrogenase / enoyl-CoA hydratase / 3-hydroxybutyryl-CoA epimerase: fadJ; 3-hydroxyacyl-CoA dehydrogenase / enoyl-CoA hydratase / 3-hydroxybutyryl-CoA epimerase / enoyl-CoA isomerase: fadB.
Step 15: (S)-Hydroxydecanoyl-CoA <=> 3-Oxodecanoyl-CoA. Reaction R04743. No gene is listed for this step.
Step 16: 3-Oxodecanoyl-CoA <=> Octanoyl-CoA + Acetyl-CoA. Octanoyl-CoA + Acetyl-CoA <=> CoA + 3-Oxodecanoyl-CoA (R03778, EC 2.3.1.16). Catalysed by acetyl-CoA acyltransferase: fadI, fadA.
Step 17: Octanoyl-CoA <=> trans-Oct-2-enoyl-CoA. Octanoyl-CoA + FAD <=> trans-Oct-2-enoyl-CoA + FADH2 (R03777, EC 1.3.99.-). Catalysed by acyl-CoA dehydrogenase: O3Y_08440.
Step 18: trans-Oct-2-enoyl-CoA <=> (S)-3-Hydroxyoctanoyl-CoA. (S)-3-Hydroxyoctanoyl-CoA <=> trans-Oct-2-enoyl-CoA + H2O (R04746, EC 4.2.1.17). Catalysed by 3-hydroxyacyl-CoA dehydrogenase / enoyl-CoA hydratase / 3-hydroxybutyryl-CoA epimerase: fadJ; 3-hydroxyacyl-CoA dehydrogenase / enoyl-CoA hydratase / 3-hydroxybutyryl-CoA epimerase / enoyl-CoA isomerase: fadB.
Step 19: (S)-3-Hydroxyoctanoyl-CoA <=> 3-Oxooctanoyl-CoA. (S)-3-Hydroxyoctanoyl-CoA + NAD+ <=> 3-Oxooctanoyl-CoA + NADH + H+ (R04745, EC 1.1.1.35). Catalysed by 3-hydroxyacyl-CoA dehydrogenase / enoyl-CoA hydratase / 3-hydroxybutyryl-CoA epimerase: fadJ; 3-hydroxyacyl-CoA dehydrogenase / enoyl-CoA hydratase / 3-hydroxybutyryl-CoA epimerase / enoyl-CoA isomerase: fadB.
Step 20: 3-Oxooctanoyl-CoA <=> Hexanoyl-CoA + Acetyl-CoA. Hexanoyl-CoA + Acetyl-CoA <=> CoA + 3-Oxooctanoyl-CoA (R04747, EC 2.3.1.16). Catalysed by acetyl-CoA acyltransferase: fadI, fadA.
Step 21: Hexanoyl-CoA <=> trans-Hex-2-enoyl-CoA. Hexanoyl-CoA + FAD <=> trans-Hex-2-enoyl-CoA + FADH2 (R04751, EC 1.3.99.-). Catalysed by acyl-CoA dehydrogenase: O3Y_08440.
Step 22: trans-Hex-2-enoyl-CoA <=> (S)-Hydroxyhexanoyl-CoA. (S)-Hydroxyhexanoyl-CoA <=> trans-Hex-2-enoyl-CoA + H2O (R04749, EC 4.2.1.17). Catalysed by 3-hydroxyacyl-CoA dehydrogenase / enoyl-CoA hydratase / 3-hydroxybutyryl-CoA epimerase: fadJ; 3-hydroxyacyl-CoA dehydrogenase / enoyl-CoA hydratase / 3-hydroxybutyryl-CoA epimerase / enoyl-CoA isomerase: fadB.
Step 23: (S)-Hydroxyhexanoyl-CoA <=> 3-Oxohexanoyl-CoA. (S)-Hydroxyhexanoyl-CoA + NAD+ <=> 3-Oxohexanoyl-CoA + NADH + H+ (R04748, EC 1.1.1.35). Catalysed by 3-hydroxyacyl-CoA dehydrogenase / enoyl-CoA hydratase / 3-hydroxybutyryl-CoA epimerase: fadJ; 3-hydroxyacyl-CoA dehydrogenase / enoyl-CoA hydratase / 3-hydroxybutyryl-CoA epimerase / enoyl-CoA isomerase: fadB.
Step 24: 3-Oxohexanoyl-CoA <=> Butanoyl-CoA + Acetyl-CoA. Acetyl-CoA + Butanoyl-CoA <=> CoA + 3-Oxohexanoyl-CoA (R01177, EC 2.3.1.16, 2.3.1.9). Catalysed by acetyl-CoA C-acetyltransferase: O3Y_16768; acetyl-CoA acyltransferase: fadI, fadA.
Step 25: Butanoyl-CoA <=> Crotonoyl-CoA. Butanoyl-CoA + FAD <=> FADH2 + Crotonoyl-CoA (R01175, EC 1.3.99.-). Catalysed by acyl-CoA dehydrogenase: O3Y_08440.
Step 26: Crotonoyl-CoA <=> (S)-3-Hydroxybutanoyl-CoA. (S)-3-Hydroxybutanoyl-CoA <=> Crotonoyl-CoA + H2O (R03026, EC 4.2.1.17). Catalysed by 3-hydroxyacyl-CoA dehydrogenase / enoyl-CoA hydratase / 3-hydroxybutyryl-CoA epimerase: fadJ; 3-hydroxyacyl-CoA dehydrogenase / enoyl-CoA hydratase / 3-hydroxybutyryl-CoA epimerase / enoyl-CoA isomerase: fadB.
Step 27: (S)-3-Hydroxybutanoyl-CoA <=> Acetoacetyl-CoA. (S)-3-Hydroxybutanoyl-CoA + NAD+ <=> Acetoacetyl-CoA + NADH + H+ (R01975, EC 1.1.1.35). Catalysed by 3-hydroxyacyl-CoA dehydrogenase / enoyl-CoA hydratase / 3-hydroxybutyryl-CoA epimerase: fadJ; 3-hydroxyacyl-CoA dehydrogenase / enoyl-CoA hydratase / 3-hydroxybutyryl-CoA epimerase / enoyl-CoA isomerase: fadB.
Step 28: Acetoacetyl-CoA <=> Acetyl-CoA. 2 Acetyl-CoA <=> CoA + Acetoacetyl-CoA (R00238, EC 2.3.1.16, 2.3.1.9). Catalysed by acetyl-CoA C-acetyltransferase: O3Y_16768; acetyl-CoA acyltransferase: fadI, fadA.

[De novo purine biosynthesis, PRPP + glutamine => IMP (module M00048, complete in this genome)]
Step 1: 5-Phospho-alpha-D-ribose 1-diphosphate + L-Glutamine <=> 5-Phosphoribosylamine. 5-Phosphoribosylamine + Diphosphate + L-Glutamate <=> L-Glutamine + 5-Phospho-alpha-D-ribose 1-diphosphate + H2O (R01072, EC 2.4.2.14). Catalysed by amidophosphoribosyltransferase: O3Y_04660.
Step 2: 5-Phosphoribosylamine <=> 5'-Phosphoribosylglycinamide. ATP + 5-Phosphoribosylamine + Glycine <=> ADP + Orthophosphate + 5'-Phosphoribosylglycinamide (R04144, EC 6.3.4.13). Catalysed by phosphoribosylamine---glycine ligase: O3Y_01280.
Step 3: 5'-Phosphoribosylglycinamide <=> 5'-Phosphoribosyl-N-formylglycinamide. 10-Formyltetrahydrofolate + 5'-Phosphoribosylglycinamide <=> Tetrahydrofolate + 5'-Phosphoribosyl-N-formylglycinamide (R04325, EC 2.1.2.2). Catalysed by phosphoribosylglycinamide formyltransferase 1: purN (O3Y_10715). Alternatively: Formate + ATP + 5'-Phosphoribosylglycinamide <=> ADP + Orthophosphate + 5'-Phosphoribosyl-N-formylglycinamide (R06974, EC 6.3.1.21). Catalysed by phosphoribosylglycinamide formyltransferase 2: purT (O3Y_05720).
Step 4: 5'-Phosphoribosyl-N-formylglycinamide <=> 2-(Formamido)-N1-(5'-phosphoribosyl)acetamidine. ATP + 5'-Phosphoribosyl-N-formylglycinamide + L-Glutamine + H2O <=> ADP + Orthophosphate + 2-(Formamido)-N1-(5'-phosphoribosyl)acetamidine + L-Glutamate (R04463, EC 6.3.5.3). Catalysed by phosphoribosylformylglycinamidine synthase: O3Y_04045.
Step 5: 2-(Formamido)-N1-(5'-phosphoribosyl)acetamidine <=> Aminoimidazole ribotide. ATP + 2-(Formamido)-N1-(5'-phosphoribosyl)acetamidine <=> ADP + Orthophosphate + Aminoimidazole ribotide (R04208, EC 6.3.3.1). Catalysed by phosphoribosylformylglycinamidine cyclo-ligase: O3Y_10710.
Step 6: Aminoimidazole ribotide <=> 5-Carboxyamino-1-(5-phospho-D-ribosyl)imidazole. ATP + Aminoimidazole ribotide + HCO3- <=> ADP + Orthophosphate + 5-Carboxyamino-1-(5-phospho-D-ribosyl)imidazole (R07404, EC 6.3.4.18). Catalysed by 5-(carboxyamino)imidazole ribonucleotide synthase: O3Y_00240.
Step 7: 5-Carboxyamino-1-(5-phospho-D-ribosyl)imidazole <=> 1-(5-Phospho-D-ribosyl)-5-amino-4-imidazolecarboxylate (R07405, EC 5.4.99.18). Catalysed by 5-(carboxyamino)imidazole ribonucleotide mutase: O3Y_00245.
Step 8: 1-(5-Phospho-D-ribosyl)-5-amino-4-imidazolecarboxylate <=> 1-(5'-Phosphoribosyl)-5-amino-4-(N-succinocarboxamide)-imidazole. ATP + 1-(5-Phospho-D-ribosyl)-5-amino-4-imidazolecarboxylate + L-Aspartate <=> ADP + Orthophosphate + 1-(5'-Phosphoribosyl)-5-amino-4-(N-succinocarboxamide)-imidazole (R04591, EC 6.3.2.6). Catalysed by phosphoribosylaminoimidazole-succinocarboxamide synthase: O3Y_05555.
Step 9: 1-(5'-Phosphoribosyl)-5-amino-4-(N-succinocarboxamide)-imidazole <=> 1-(5'-Phosphoribosyl)-5-amino-4-imidazolecarboxamide. 1-(5'-Phosphoribosyl)-5-amino-4-(N-succinocarboxamide)-imidazole <=> Fumarate + 1-(5'-Phosphoribosyl)-5-amino-4-imidazolecarboxamide (R04559, EC 4.3.2.2). Catalysed by adenylosuccinate lyase: O3Y_05245.
Step 10: 1-(5'-Phosphoribosyl)-5-amino-4-imidazolecarboxamide <=> 1-(5'-Phosphoribosyl)-5-formamido-4-imidazolecarboxamide. 10-Formyltetrahydrofolate + 1-(5'-Phosphoribosyl)-5-amino-4-imidazolecarboxamide <=> Tetrahydrofolate + 1-(5'-Phosphoribosyl)-5-formamido-4-imidazolecarboxamide (R04560, EC 2.1.2.3). Catalysed by phosphoribosylaminoimidazolecarboxamide formyltransferase / IMP cyclohydrolase: purH (O3Y_01285).
Step 11: 1-(5'-Phosphoribosyl)-5-formamido-4-imidazolecarboxamide <=> IMP. IMP + H2O <=> 1-(5'-Phosphoribosyl)-5-formamido-4-imidazolecarboxamide (R01127, EC 3.5.4.10). Catalysed by phosphoribosylaminoimidazolecarboxamide formyltransferase / IMP cyclohydrolase: purH.

[Pentose phosphate pathway (Pentose phosphate cycle) (module M00004, complete in this genome)]
Step 1: beta-D-Glucose 6-phosphate <=> D-Glucono-1,5-lactone 6-phosphate. beta-D-Glucose 6-phosphate + NADP+ <=> D-Glucono-1,5-lactone 6-phosphate + NADPH + H+ (R02736, EC 1.1.1.363, 1.1.1.49). Catalysed by glucose-6-phosphate 1-dehydrogenase: O3Y_17698. Alternatively: beta-D-Glucose 6-phosphate + NAD+ <=> D-Glucono-1,5-lactone 6-phosphate + NADH + H+ (R10907, EC 1.1.1.363). Catalysed by glucose-6-phosphate 1-dehydrogenase: O3Y_17698.
Step 2: D-Glucono-1,5-lactone 6-phosphate <=> 6-Phospho-D-gluconate. D-Glucono-1,5-lactone 6-phosphate + H2O <=> 6-Phospho-D-gluconate (R02035, EC 3.1.1.31). Catalysed by 6-phosphogluconolactonase: O3Y_17703.
Step 3: 6-Phospho-D-gluconate <=> D-Ribulose 5-phosphate. 6-Phospho-D-gluconate + NADP+ <=> D-Ribulose 5-phosphate + CO2 + NADPH + H+ (R01528, EC 1.1.1.44). Catalysed by 6-phosphogluconate dehydrogenase: O3Y_17708. Alternatively: 6-Phospho-D-gluconate + NAD+ <=> D-Ribulose 5-phosphate + CO2 + NADH + H+ (R10221, EC 1.1.1.343). Catalysed by 6-phosphogluconate dehydrogenase: O3Y_17708.
Step 4: D-Ribulose 5-phosphate <=> D-Xylulose 5-phosphate (R01529, EC 5.1.3.1). Catalysed by ribulose-phosphate 3-epimerase: O3Y_12570.
Step 5: From the product of step 3: D-Ribulose 5-phosphate <=> D-Ribose 5-phosphate. D-Ribose 5-phosphate <=> D-Ribulose 5-phosphate (R01056, EC 5.3.1.6). Catalysed by ribose 5-phosphate isomerase A: O3Y_11885.
Step 6: D-Ribose 5-phosphate + D-Xylulose 5-phosphate <=> Sedoheptulose 7-phosphate + D-Glyceraldehyde 3-phosphate. Sedoheptulose 7-phosphate + D-Glyceraldehyde 3-phosphate <=> D-Ribose 5-phosphate + D-Xylulose 5-phosphate (R01641, EC 2.2.1.1). Catalysed by transketolase: O3Y_02205, O3Y_16458.
Step 7: Sedoheptulose 7-phosphate + D-Glyceraldehyde 3-phosphate <=> D-Erythrose 4-phosphate + D-Fructose 6-phosphate (R08575, EC 2.2.1.2). Catalysed by transaldolase: O3Y_16453.
Step 8: D-Erythrose 4-phosphate + D-Xylulose 5-phosphate <=> D-Fructose 6-phosphate + D-Glyceraldehyde 3-phosphate. D-Fructose 6-phosphate + D-Glyceraldehyde 3-phosphate <=> D-Erythrose 4-phosphate + D-Xylulose 5-phosphate (R01067, EC 2.2.1.1). Catalysed by transketolase: O3Y_02205, O3Y_16458.
Step 9: D-Fructose 6-phosphate <=> alpha-D-Glucose 6-phosphate. alpha-D-Glucose 6-phosphate <=> D-Fructose 6-phosphate (R13199, EC 5.3.1.9). Catalysed by glucose-6-phosphate isomerase: pgi (O3Y_01735).
Step 10: alpha-D-Glucose 6-phosphate <=> beta-D-Glucose 6-phosphate (R02739, EC 5.1.3.15, 5.3.1.9). Catalysed by glucose-6-phosphate 1-epimerase: O3Y_09660; glucose-6-phosphate isomerase: pgi.

[Citrate cycle (TCA cycle, Krebs cycle) (module M00009, complete in this genome)]
Step 1: Acetyl-CoA + Oxaloacetate <=> Citrate. Citrate + CoA <=> Acetyl-CoA + H2O + Oxaloacetate (R00351, EC 2.3.3.1, 2.3.3.5). Catalysed by citrate synthase: gltA (O3Y_10105); 2-methylcitrate synthase: O3Y_06220.
Step 2: Citrate <=> Isocitrate. Citrate <=> cis-Aconitate + H2O (R01325, EC 4.2.1.3). Catalysed by aconitate hydratase 2 / 2-methylisocitrate dehydratase: O3Y_02810. Then: Isocitrate <=> cis-Aconitate + H2O (R01900, EC 4.2.1.3). Catalysed by aconitate hydratase 2 / 2-methylisocitrate dehydratase: O3Y_02810. Alternatively: Citrate <=> Isocitrate (R01324, EC 4.2.1.3). Catalysed by aconitate hydratase 2 / 2-methylisocitrate dehydratase: O3Y_02810.
Step 3: Isocitrate <=> 2-Oxoglutarate. Isocitrate + NADP+ <=> Oxalosuccinate + NADPH + H+ (R01899, EC 1.1.1.42). Catalysed by isocitrate dehydrogenase: O3Y_05320. Then: Oxalosuccinate <=> 2-Oxoglutarate + CO2 (R00268, EC 1.1.1.42). Catalysed by isocitrate dehydrogenase: O3Y_05320. Alternatively: Isocitrate + NADP+ <=> 2-Oxoglutarate + CO2 + NADPH + H+ (R00267, EC 1.1.1.42). Catalysed by isocitrate dehydrogenase: O3Y_05320.
Step 4: 2-Oxoglutarate + Enzyme N6-(lipoyl)lysine => [Dihydrolipoyllysine-residue succinyltransferase] S-succinyldihydrolipoyllysine. 2-Oxoglutarate + Thiamin diphosphate <=> 3-Carboxy-1-hydroxypropyl-ThPP + CO2 (R00621, EC 1.2.4.2). Catalysed by 2-oxoglutarate dehydrogenase E1 component: sucA (O3Y_10080). Then: 3-Carboxy-1-hydroxypropyl-ThPP + Enzyme N6-(lipoyl)lysine <=> [Dihydrolipoyllysine-residue succinyltransferase] S-succinyldihydrolipoyllysine + Thiamin diphosphate (R03316, EC 1.2.4.2). Catalysed by 2-oxoglutarate dehydrogenase E1 component: sucA. Alternatively: 2-Oxoglutarate + Enzyme N6-(lipoyl)lysine <=> [Dihydrolipoyllysine-residue succinyltransferase] S-succinyldihydrolipoyllysine + CO2 (R01700, EC 1.2.4.2). Catalysed by 2-oxoglutarate dehydrogenase E1 component: sucA.
Step 5: [Dihydrolipoyllysine-residue succinyltransferase] S-succinyldihydrolipoyllysine => Succinyl-CoA + Enzyme N6-(dihydrolipoyl)lysine. Succinyl-CoA + Enzyme N6-(dihydrolipoyl)lysine <=> CoA + [Dihydrolipoyllysine-residue succinyltransferase] S-succinyldihydrolipoyllysine (R02570, EC 2.3.1.61). Catalysed by 2-oxoglutarate dehydrogenase E2 component (dihydrolipoamide succinyltransferase): O3Y_10075.
Step 6: Enzyme N6-(dihydrolipoyl)lysine <=> Enzyme N6-(lipoyl)lysine. Enzyme N6-(dihydrolipoyl)lysine + NAD+ <=> Enzyme N6-(lipoyl)lysine + NADH + H+ (R07618, EC 1.8.1.4). Catalysed by dihydrolipoyl dehydrogenase: O3Y_11550, O3Y_12635.
Step 7: Succinyl-CoA <=> Succinate. ATP + Succinate + CoA <=> ADP + Orthophosphate + Succinyl-CoA (R00405, EC 6.2.1.5). Catalysed by succinyl-CoA synthetase alpha subunit: O3Y_10065; succinyl-CoA synthetase beta subunit: sucC (O3Y_10070).
Step 8: Succinate <=> Fumarate. Quinone + Succinate <=> Hydroquinone + Fumarate (R02164, EC 1.3.5.1). Catalysed by succinate dehydrogenase flavoprotein subunit: sdhA (O3Y_10090); succinate dehydrogenase iron-sulfur subunit: sdhB (O3Y_10085); succinate dehydrogenase cytochrome b subunit: sdhC (O3Y_10100); succinate dehydrogenase membrane anchor subunit: O3Y_10095; succinate dehydrogenase flavoprotein subunit: O3Y_12705; succinate dehydrogenase iron-sulfur subunit: O3Y_12710; succinate dehydrogenase subunit C: O3Y_12715; succinate dehydrogenase subunit D: O3Y_12720.
Step 9: Fumarate <=> (S)-Malate. (S)-Malate <=> Fumarate + H2O (R01082, EC 4.2.1.2). Catalysed by fumarate hydratase, class I: O3Y_06070; fumarate hydratase, class II: fumC (O3Y_07630).
Step 10: (S)-Malate <=> Oxaloacetate. (S)-Malate + NAD+ <=> Oxaloacetate + NADH + H+ (R00342, EC 1.1.1.37). Catalysed by malate dehydrogenase: O3Y_02000.

[Valine/isoleucine biosynthesis, pyruvate => valine / 2-oxobutanoate => isoleucine (module M00019, complete in this genome)]
Step 1: Pyruvate <=> (S)-2-Acetolactate. (S)-2-Acetolactate + CO2 <=> 2 Pyruvate (R00226, EC 2.2.1.6). Catalysed by acetolactate synthase I/II/III large subunit: O3Y_00145, O3Y_07710, O3Y_11900; acetolactate synthase I/III small subunit: ilvH (O3Y_11895); acetolactate synthase II small subunit: ilvM (O3Y_00140).
Step 2: (S)-2-Acetolactate <=> 3-Hydroxy-3-methyl-2-oxobutanoic acid (R05071, EC 1.1.1.86). Catalysed by ketol-acid reductoisomerase: O3Y_00725.
Step 3: 3-Hydroxy-3-methyl-2-oxobutanoic acid => (R)-2,3-Dihydroxy-3-methylbutanoate. (R)-2,3-Dihydroxy-3-methylbutanoate + NADP+ <=> 3-Hydroxy-3-methyl-2-oxobutanoic acid + NADPH + H+ (R04440, EC 1.1.1.86). Catalysed by ketol-acid reductoisomerase: O3Y_00725.
- Alternative to steps 2-3: (S)-2-Acetolactate => (R)-2,3-Dihydroxy-3-methylbutanoate. (R)-2,3-Dihydroxy-3-methylbutanoate + NADP+ <=> (S)-2-Acetolactate + NADPH + H+ (R04439, EC 1.1.1.86). Catalysed by ketol-acid reductoisomerase: O3Y_00725.
Step 4: (R)-2,3-Dihydroxy-3-methylbutanoate <=> 3-Methyl-2-oxobutanoic acid. (R)-2,3-Dihydroxy-3-methylbutanoate <=> 3-Methyl-2-oxobutanoic acid + H2O (R04441, EC 4.2.1.9). Catalysed by dihydroxy-acid dehydratase: O3Y_00130.
Step 5: 3-Methyl-2-oxobutanoic acid <=> L-Valine. L-Valine + 2-Oxoglutarate <=> 3-Methyl-2-oxobutanoic acid + L-Glutamate (R01214, EC 2.6.1.42). Catalysed by branched-chain amino acid aminotransferase: O3Y_00135.
Step 6: New starting compound: 2-Oxobutanoate <=> (S)-2-Aceto-2-hydroxybutanoate. Pyruvate + 2-Oxobutanoate <=> (S)-2-Aceto-2-hydroxybutanoate + CO2 (R08648, EC 2.2.1.6). Catalysed by acetolactate synthase I/II/III large subunit: O3Y_00145, O3Y_07710, O3Y_11900; acetolactate synthase I/III small subunit: ilvH; acetolactate synthase II small subunit: ilvM.
Step 7: (S)-2-Aceto-2-hydroxybutanoate <=> (R)-3-Hydroxy-3-methyl-2-oxopentanoate (R05069, EC 1.1.1.86). Catalysed by ketol-acid reductoisomerase: O3Y_00725.
Step 8: (R)-3-Hydroxy-3-methyl-2-oxopentanoate => (R)-2,3-Dihydroxy-3-methylpentanoate. (R)-2,3-Dihydroxy-3-methylpentanoate + NADP+ <=> (R)-3-Hydroxy-3-methyl-2-oxopentanoate + NADPH + H+ (R05068, EC 1.1.1.86). Catalysed by ketol-acid reductoisomerase: O3Y_00725.
